# Other types of O-glycan biosynthesis - Candidate division TM6 bacterium GW2011_GWF2_28_16
KEGG pathway tmg00514
Organism: Candidate division TM6 bacterium GW2011_GWF2_28_16 (Prokaryotes > Bacteria > Bacteria incertae sedis > Bacteria candidate phyla)
Projected from a reference pathway through KEGG orthologs, so not all of it need apply to this organism.
Only part of this genome's gene assignments is listed here.
Class: Metabolism > Glycan biosynthesis and metabolism

## Reactions
* Dolichyl phosphate D-mannose + [Protein]-L-serine <=> Dolichyl phosphate + G13027 (R07620, EC 2.4.1.109). Catalysed by dolichyl-phosphate-mannose-protein mannosyltransferase: US01_C0001G0724.
